One subsystem of 585538.3 (emmamglass/Bacterial_Pathogens_GENRE_Database), a genome-scale metabolic model of Helicobacter pylori 83: 4 reactions and 4 genes.
The model file names no subsystems; reactions are grouped by the subsystem or pathway that their identifiers have in BiGG, VMH, KEGG or MetaCyc, so a group may be only a fragment of its pathway.
The model names genes by KEGG entries, such as hpx:HMPREF0462_0577. These are probably homologs, not this organism's own genes.

1. 6-thioinosine 5'-monophosphate:NAD+ oxidoreductase, EC 1.1.1.205
   6-Thioinosine 5'-monophosphate + H2O + NAD <-> 6-Thioxanthine 5'-monophosphate + NADH + H+  (cytosol)
   Genes: hpx:HMPREF0462_0577

2. 6-Thioxanthine 5'-Monophosphate:L-Glutamine Amido-Ligase (Amp-Forming), EC 6.3.5.2
   H2O + ATP + L-Glutamine + 6-Thioxanthine 5'-monophosphate <-> 6-Thioguanosine monophosphate + PPi + AMP + L-Glutamate + 3 H+  (cytosol)
   Genes: hpx:HMPREF0462_1056

3. 5'-deoxy-5-fluorocytidine aminohydrolase, EC 3.5.4.5
   5'-Deoxy-5-fluorocytidine + H2O + H+ <-> Doxifluridine + NH3  (cytosol)
   Genes: dau:Daud_2046

4. alpha-fluoro-beta-ureidopropionic acid amidohydrolase, EC 3.5.1.6
   2-Fluoro-3-ureidopropionic acid + H2O + 2 H+ -> alpha-Fluoro-beta-alanine + CO2 + NH3  (cytosol)
   Genes: hhe:HH_1352

Genes: hpx:HMPREF0462_0577, dau:Daud_2046, hpx:HMPREF0462_1056, hhe:HH_1352

Subsystem: Drug metabolism - other enzymes